Alanine and aspartate metabolism in Shigella sonnei Ss046
Subsystem of AGORA2 Shigella sonnei Ss046, a genome-scale metabolic model of Shigella sonnei Ss046, version 2.01. It holds 12 reactions and 16 genes.

- L-alanine <-> D-alanine in the cytosol. Alanine Racemase (EC 5.1.1.1), encoded by 300269.12.1402.peg or 300269.12.5014.peg.
- 2 D-alanine + ATP -> ADP + D-Alanyl-D-alanine + H+ + phosphate in the cytosol. D-alanine--D-alanine ligase (EC 6.3.2.4), no gene assigned.
- D-alanine + FAD + H2O -> FADH2 + Ammonium + Pyruvate in the cytosol. D-Amino acid dehydrogenase (EC 1.4.99.1), encoded by g.720.peg.191.
- N-acetyl-L-aspartate(2-) + H2O -> Acetate + L-aspartate in the cytosol. N-Acetyl-L-Aspartate Amidohydrolase (EC 3.5.1.15), encoded by g.720.peg.721.
- L-aspartate + ATP + L-citrulline -> AMP + N(omega)-(L-Arginino)succinate + H+ + Diphosphate in the cytosol. Argininosuccinate Synthase (EC 6.3.4.5), encoded by 300269.12.3947_23.peg.
- N(omega)-(L-Arginino)succinate <-> L-arginine + Fumarate in the cytosol. Argininosuccinate Lyase (EC 4.3.2.1), encoded by 300269.12.1355_25.peg or 300269.12.4907_26.peg.
- L-aspartate + ATP + L-glutamine + H2O -> AMP + L-asparagine + L-glutamate + H+ + Diphosphate in the cytosol. Asparagine Synthase (Glutamine-Hydrolysing) (EC 6.3.5.4), encoded by 300269.12.714_11.peg.
- L-aspartate + ATP + Ammonium <-> ADP + L-asparagine + H+ + phosphate in the cytosol. L Aspartate ammonia ligase ADP forming, encoded by g.720.peg.3662.
- L-asparagine + H2O -> L-aspartate + Ammonium in the cytosol. L-Asparagine Amidohydrolase / Cyanoamino Acid Metabolism / Nitrogen Metabolism Ec:3.5.1.1 Ec:3.5.1.38, encoded by 300269.12.1652_16.peg or 300269.12.3852_15.peg.
- L-aspartate + ATP + Ammonium -> AMP + L-asparagine + H+ + Diphosphate in the cytosol. asparagine synthetase (EC 6.3.1.1), encoded by 300269.12.4610.peg.
- L-aspartate -> Fumarate + Ammonium in the cytosol. L-aspartase (EC 4.3.1.1), encoded by 300269.11.peg.1 or 300269.11.peg.4737 or 300269.11.peg.4827.
- 2-Oxoglutarate + L-aspartate <-> L-glutamate + Oxaloacetate in the cytosol. Aspartate Transaminase (EC 2.6.1.1), encoded by 300269.12.1088.peg.

Genes: 300269.12.1402.peg, 300269.12.5014.peg, 300269.12.1355_25.peg, 300269.12.4907_26.peg, 300269.12.3947_23.peg, 300269.12.714_11.peg, 300269.12.4610.peg, g.720.peg.3662, 300269.11.peg.1, 300269.11.peg.4737, 300269.11.peg.4827, 300269.12.1088.peg, g.720.peg.191, g.720.peg.721, 300269.12.1652_16.peg, 300269.12.3852_15.peg